Alanine, aspartate and glutamate metabolism in Eubacterium sp. CAG:202
Subsystem of 1262884.0 (lanl/friendlyNets), a genome-scale metabolic model of Eubacterium sp. CAG:202. It holds 12 reactions and 19 genes.
The model file names no subsystems; reactions are grouped by the subsystem or pathway that their identifiers have in BiGG, VMH, KEGG or MetaCyc, so a group may be only a fragment of its pathway.

reaction | equation | compartment | EC | gene rule | PMID
rxn00113_c0: Carbon-dioxide:ammonia ligase (ADP-forming,carbamate-phosphorylating) | H2O + 2 ATP + CO2 + NH3 → Carbamoylphosphate + 2 ADP + Phosphate + 3 H+ | cytosol | 6.3.4.16, 6.3.4.16- | CDC02565.1 | -
rxn00262_c0: L-Aspartic acid:oxygen oxidoreductase (deaminating) | O2 + H2O + L-Aspartate → NH3 + H2O2 + Oxaloacetate | cytosol | 1.4.3.16, 1.4.3.2 | CDC02804.1 | -
rxn00260_c0: L-Aspartate:2-oxoglutarate aminotransferase | 2-Oxoglutarate + L-Aspartate ⇌ L-Glutamate + Oxaloacetate | cytosol | 2.6.1.1 | CDC01797.1 or CDC02060.1 or CDC02195.1 | -
rxn00555_c0: L-glutamine:D-fructose-6-phosphate isomerase (deaminating) | L-Glutamine + D-fructose-6-phosphate ⇌ L-Glutamate + D-Glucosamine phosphate | cytosol | 2.6.1.16 | CDC03179.1 | -
rxn00187_c0: L-Glutamate:ammonia ligase (ADP-forming) | ATP + NH3 + L-Glutamate → ADP + Phosphate + L-Glutamine + H+ | cytosol | 6.3.1.2 | CDC02093.1 | -
rxn00416_c0: L-aspartate:L-glutamine amido-ligase (AMP-forming) | L-Glutamine + H2O + ATP + L-Aspartate → L-Asparagine + PPi + AMP + L-Glutamate + 2 H+ | cytosol | 6.3.5.4 | CDC02240.1 or CDC02646.1 | -
rxn00184_c0: L-Glutamate:NADP+ oxidoreductase (deaminating) | H2O + NADP + L-Glutamate ⇌ NADPH + NH3 + 2-Oxoglutarate + H+ | cytosol | 1.4.1.3, 1.4.1.4 | CDC02582.1 or CDC02094.1 or CDC01942.1 or CDC02095.1 | -
rxn00085_c0: L-Glutamate:NADP+ oxidoreductase (transaminating) | NADP + 2 L-Glutamate ⇌ NADPH + 2-Oxoglutarate + L-Glutamine + H+ | cytosol | 1.4.1.13 | CDC02095.1 and (CDC02582.1 or CDC02094.1) | -
rxn00189_c0: L-Glutamine amidohydrolase | H2O + L-Glutamine → NH3 + L-Glutamate | cytosol | 3.5.1.2, 3.5.1.38, 6.3.5.4 | CDC02564.1 or CDC02563.1 or CDC02057.1 | -
rxn00342_c0: L-Asparagine amidohydrolase | H2O + L-Asparagine → NH3 + L-Aspartate | cytosol | 3.5.1.1, 3.5.1.38 | CDC02091.1 | -
rxn01434_c0: L-Citrulline:L-aspartate ligase (AMP-forming) | Citrulline + ATP + L-Aspartate → PPi + AMP + 2 H+ + L-Argininosuccinate | cytosol | 6.3.4.5 | CDC03079.1 | -
rxn00802_c0: 2-(Nomega-L-arginino)succinate arginine-lyase (fumarate-forming) | L-Argininosuccinate ⇌ L-Arginine + Fumarate | cytosol | 4.3.2.1 | CDC03078.1 | -